Exchange and demand reactions in an organism or community that the file does not name
Subsystem of ModelinRefCondition_s7p (SystemsBioinformatics/cbmpy), a genome-scale metabolic model of an organism or community that the file does not name. It holds 61 reactions.

Boundary reactions, cytosol, both ways: DNA; Cyanophycin (multi-Larginyl-poli [L--aspartic acid]) polimer (n); Growing PHB granule; N1-(alpha-D-ribosyl)-5,6-dimethylbenzimidazole.

Boundary reactions, extracellular space, both ways: Phosphate; Fe3+; potassium; Sulfate; H2O; Cu2+; Fe2+; magnesium; Bicarbonate; O2; Sodium; Mn2+; Molybdate; Nitrate; nickel; Calcium; Co2+; H+; Zinc.

Boundary reactions, extracellular space, leaves the system: L-Alanine; L-Glutamate; L-Lysine; Glycine; Ammonium; L-Malate; Succinate; Spermidine; L-Histidine; Cyanate; H2; Pyruvate; L-Leucine; Acetate; Citrate; L-Serine; L-Glutamine; butane-2,3-diol; Putrescine; L-Arginine; D-Glucose; Fumarate; L-Proline; Ethanol; Urea; D-Fructose; CO2; Carbon monoxide; Sucrose; 2-Oxoglutarate; 2-(beta-D-Glucosyl)-sn-glycerol.

Boundary reactions, cytosol, leaves the system: Glycogen; Sedoheptulose 7-phosphate; 5-Methylthio-5-deoxy-D-ribulose 1-phosphate; PHB granule; DNA 5-methylcytosine; Cyanophycin (multi-Larginyl-poli [L--aspartic acid]) polimer (n+2).

Boundary reactions, extracellular space, enters the system: Photon.